AGORA2 Escherichia coli W26: Fatty acid oxidation
Organism: Escherichia coli W26
10 reactions and 7 genes.

reaction | equation | compartment | EC | gene rule | PMID
ACACT2r: acetyl-CoA C-acyltransferase (butanoyl-CoA) (r) | Acetyl-CoA + Butanoyl-CoA <=> 3-Oxohexanoyl-CoA + CoA | cytosol | 2.3.1.16 | (ECW26_RS10705 or ECW26_RS11220 or ECW26_RS17745) or (ECW26_RS11220 or ECW26_RS17745 or ECW26_RS10705 or ECW26_RS13300) | -
ACACT3r: acetyl-CoA C-acyltransferase (hexanoyl-CoA) (r) | Acetyl-CoA + Hexanoyl-CoA (n-C6:0CoA) <=> 3-Oxooctanoyl-CoA + CoA | cytosol | 2.3.1.16 | ECW26_RS10705 or ECW26_RS11220 or ECW26_RS17745 | -
ACACT4r: acetyl-CoA C-acyltransferase (octanoyl-CoA) (r) | Acetyl-CoA + Octanoyl-CoA (n-C8:0CoA) <=> 3-Oxodecanoyl-CoA + CoA | cytosol | 2.3.1.16 | ECW26_RS11220 or ECW26_RS17745 or ECW26_RS10705 | -
ACACT5r: acetyl-CoA C-acyltransferase (decanoyl-CoA) (r) | Acetyl-CoA + Decanoyl-CoA (n-C10:0CoA) <=> 3-Oxododecanoyl-CoA + CoA | cytosol | 2.3.1.16 | ECW26_RS10705 or ECW26_RS17745 or ECW26_RS11220 | -
ACACT6r: acetyl-CoA C-acyltransferase (dodecanoyl-CoA) (r) | Acetyl-CoA + Dodecanoyl-CoA (n-C12:0CoA) <=> 3-Oxotetradecanoyl-CoA + CoA | cytosol | 2.3.1.16 | ECW26_RS10705 or ECW26_RS11220 or ECW26_RS17745 | -
ACACT7r: acetyl-CoA C-acyltransferase (tetradecanoyl-CoA) (r) | Acetyl-CoA + Tetradecanoyl-CoA (n-C14:0CoA) <=> 3-oxopalmitoyl-CoA(4-) + CoA | cytosol | 2.3.1.16 | ECW26_RS17745 or ECW26_RS11220 or ECW26_RS10705 | -
ACOATA: Acetyl Coenzyme A Acp Transacylase | acyl carrier protein + Acetyl-CoA <=> Acetyl-ACP + CoA | cytosol | 2.3.1.38 | ECW26_RS04765 and ECW26_RS04745 | -
BBTCOAOX: Butyrobetainyl-CoA conversion to crotonobetainyl-CoA | gamma-butyrobetainyl-CoA + NAD+ <=> crotonobetainyl-CoA + H+ + NADH | cytosol | - | - | -
CRNCBCT: crotonobetainyl-CoA: carnitine CoA transferase | L-Carnitine + crotonobetainyl-CoA <=> L-Carnitinyl-CoA + crotonobetaine | cytosol | 2.8.3.21 | ECW26_RS20265 | -
MCOATA: Malonyl Coenzyme A-Acp Transacylase | acyl carrier protein + Malonyl-CoA <=> CoA + Malonyl-[acyl-carrier protein] | cytosol | 2.3.1.85 | - | -

Genes: ECW26_RS10705, ECW26_RS11220, ECW26_RS17745, ECW26_RS13300, ECW26_RS04765, ECW26_RS04745, ECW26_RS20265